Cardiolipin Biosynthesis CL(14:0/14:0/a-21:0/a-21:0) (SMP0199185)

Organism: Homo sapiens
Category: Metabolite Pathway / Metabolic

Description:
Cardiolipin (CL) is an important component of the inner mitochondrial membrane where it constitutes about 20% of the total lipid composition. It is essential for the optimal function of numerous enzymes that are involved in mitochondrial energy metabolism (Wikipedia). Cardiolipin biosynthesis occurs mainly in the mitochondria, but there also exists an alternative synthesis route for CDP-diacylglycerol that takes place in the endoplasmic reticulum. This second route may supplement this pathway. All membrane-localized enzymes are coloured dark green in the image. First, dihydroxyacetone phosphate (or glycerone phosphate) from glycolysis is used by the cytosolic enzyme glycerol-3-phosphate dehydrogenase [NAD(+)] to synthesize sn-glycerol 3-phosphate. Second, the mitochondrial outer membrane enzyme glycerol-3-phosphate acyltransferase esterifies an acyl-group to the sn-1 position of sn-glycerol 3-phosphate to form 1-acyl-sn-glycerol 3-phosphate (lysophosphatidic acid or LPA). Third, the enzyme 1-acyl-sn-glycerol-3-phosphate acyltransferase converts LPA into phosphatidic acid (PA or 1,2-diacyl-sn-glycerol 3-phosphate) by esterifying an acyl-group to the sn-2 position of the glycerol backbone. PA is then transferred to the inner mitochondrial membrane to continue cardiolipin synthesis. Fourth, magnesium-dependent phosphatidate cytidylyltransferase catalyzes the conversion of PA into CDP-diacylglycerol. Fifth, CDP-diacylglycerol--glycerol-3-phosphate 3-phosphatidyltransferase synthesizes phosphatidylglycerophosphate (PGP). Sixth, phosphatidylglycerophosphatase and protein-tyrosine phosphatase dephosphorylates PGP to form phosphatidylglycerol (PG). Last, cardiolipin synthase catalyzes the synthesis of cardiolipin by transferring a phosphatidyl group from a second CDP-diacylglycerol to PG. It requires a divalent metal cation cofactor.

Proteins:
Glycerol-3-phosphate dehydrogenase [NAD(+)], cytoplasmic (GPD1, P21695); 1-Acyl-sn-glycerol-3-phosphate acyltransferase epsilon (AGPAT5, Q9NUQ2); Phosphatidate cytidylyltransferase 2 (CDS2, O95674); CDP-diacylglycerol--glycerol-3-phosphate 3-phosphatidyltransferase, mitochondrial (PGS1, Q32NB8); Phosphatidylglycerophosphatase and protein-tyrosine phosphatase 1 (PTPMT1, Q8WUK0); Cardiolipin synthase (CRLS1, Q9UJA2); Glycerol-3-phosphate acyltransferase

Genes in the diagram:
GPAM

Metabolites:
CDP-DG(14:0/14:0); CDP-DG(a-21:0/a-21:0); Coenzyme A; Cytidine monophosphate; Cytidine triphosphate; Dihydroxyacetone phosphate; Glycerol 3-phosphate; Hydrogen Ion; LysoPA(14:0/0:0); NAD; NADH; PA(14:0/14:0); PG(16:0/16:0); PGP(14:0/14:0); Phosphate; Pyrophosphate; Tetradecanoyl-CoA ; Water

Reactions among these elements:
1. Dihydroxyacetone phosphate + NADH => Glycerol 3-phosphate + NAD; enzyme: Glycerol-3-phosphate dehydrogenase [NAD(+)], cytoplasmic (GPD1)
2. CDP-DG(14:0/14:0) + Glycerol 3-phosphate => PGP(14:0/14:0) + Cytidine monophosphate; enzyme: CDP-diacylglycerol--glycerol-3-phosphate 3-phosphatidyltransferase, mitochondrial
3. Tetradecanoyl-CoA  + Glycerol 3-phosphate => Coenzyme A + LysoPA(14:0/0:0); enzyme: Glycerol-3-phosphate acyltransferase (GPAM), glycerol-3-phosphate acyltransferase
4. LysoPA(14:0/0:0) + Tetradecanoyl-CoA  => Coenzyme A + PA(14:0/14:0); enzyme: 1-Acyl-sn-glycerol-3-phosphate acyltransferase epsilon

References:
PMID 16678169, PMID 21173190, PMID 22409430, PMID 16460752, PMID 24549054, PMID 7772607, PMID 14702039, PMID 17974005